Cardiolipin Biosynthesis CL(15:0/i-15:0/19:0/22:0) (SMP0663444)

Organism: Rattus norvegicus
Category: Metabolite Pathway / Metabolic
Propagated by homology from SMP0222931

Summary
Cardiolipin (CL) is an important component of the inner mitochondrial membrane where it constitutes about 20% of the total lipid composition. It is essential for the optimal function of numerous enzymes that are involved in mitochondrial energy metabolism (Wikipedia). Cardiolipin biosynthesis occurs mainly in the mitochondria, but there also exists an alternative synthesis route for CDP-diacylglycerol that takes place in the endoplasmic reticulum. This second route may supplement this pathway. All membrane-localized enzymes are coloured dark green in the image. First, dihydroxyacetone phosphate (or glycerone phosphate) from glycolysis is used by the cytosolic enzyme glycerol-3-phosphate dehydrogenase [NAD(+)] to synthesize sn-glycerol 3-phosphate. Second, the mitochondrial outer membrane enzyme glycerol-3-phosphate acyltransferase esterifies an acyl-group to the sn-1 position of sn-glycerol 3-phosphate to form 1-acyl-sn-glycerol 3-phosphate (lysophosphatidic acid or LPA). Third, the enzyme 1-acyl-sn-glycerol-3-phosphate acyltransferase converts LPA into phosphatidic acid (PA or 1,2-diacyl-sn-glycerol 3-phosphate) by esterifying an acyl-group to the sn-2 position of the glycerol backbone. PA is then transferred to the inner mitochondrial membrane to continue cardiolipin synthesis. Fourth, magnesium-dependent phosphatidate cytidylyltransferase catalyzes the conversion of PA into CDP-diacylglycerol. Fifth, CDP-diacylglycerol--glycerol-3-phosphate 3-phosphatidyltransferase synthesizes phosphatidylglycerophosphate (PGP). Sixth, phosphatidylglycerophosphatase and protein-tyrosine phosphatase dephosphorylates PGP to form phosphatidylglycerol (PG). Last, cardiolipin synthase catalyzes the synthesis of cardiolipin by transferring a phosphatidyl group from a second CDP-diacylglycerol to PG. It requires a divalent metal cation cofactor.

References
PMID 15057822, PMID 22673903, PMID 15489334, PMID 15632090